AGORA2 Blautia hydrogenotrophica DSM 10507: Cell wall biosynthesis
Organism: Blautia hydrogenotrophica DSM 10507
39 reactions and 21 genes.

1. CDP-glycerol polyglycerophosphate glycerophosphotransferase (CDPGLYCGPT)
   N-Acetyl-beta-D-mannosaminyl-1,4-N-acetyl-D- glucosaminyldiphosphoundecaprenol + 45 CDPglycerol <-> 45 CMP + 45 proton + Prenol-45n teichoic acid  (cytosol)
   Genes: 476272.5.peg.1286 and 476272.5.peg.782 and 476272.5.peg.783
   MetaNetX MNXR28650

2. D-alanine-polyphosphoribitol ligase (ALAPGPL)
   45 D-alanine + 45 ATP + Prenol-45n teichoic acid -> 45 AMP + 45 Water + 45 Diphosphate + Prenol-45n teichoic acid-alanine substituted  (cytosol)
   MetaNetX MNXR28649

3. Teichoic acid D-alanine substituted export (TECAAE)
   Peptidoglycan polymer (n-1 subunits) + Prenol-45n teichoic acid-alanine substituted <-> glycerol teichoic acid (n=45), linked, D-ala substituted + Undecaprenyl phosphate  (cytosol)
   Genes: 476272.5.peg.2284 and 476272.5.peg.2285
   MetaNetX MNXR28654

4. UDP-N-acetylglucosamine:undecaprenylphosphate N-acetylglucosamine -1-phosphate transferase (ACGAMT), EC 2.7.8.33
   UDP-N-acetyl-alpha-D-glucosamine(2-) + Undecaprenyl phosphate -> UMP + Undecaprenyl diphospho N-acetyl-glucosamine  (cytosol)
   MetaNetX MNXR81467

5. Minor teichoic acid synthesis (n=30) (TECA4S)
   Water + 30 UDP-N-acetyl-D-galactosamine(2-) + 30 UDPglucose <-> minor teichoic acid (acetylgalactosamine glucose phosphate, n=30) + 30 UDP + 30 UMP  (cytosol)
   MetaNetX MNXR84311

6. teichuronic acid n=45 unlinked GalNAc-GlcA repeated (TEICH45)
   45 UDP-N-acetyl-D-galactosamine(2-) + 45 UDP-D-glucuronate <-> 45 proton + teichuronic acid (GlcA + GalNac, 45 repeating unit) + 45 UDP + 45 UMP  (cytosol)
   Genes: 476272.5.peg.83
   MetaNetX MNXR67395

7. phospho-N-acetylmuramoyl-pentapeptide-transferase (gamma-glutamate) (PAPPT2), EC 2.7.8.13
   UDP-N-acetylmuramoyl-L-alanyl-gamma-D-glutamyl-L-lysyl-D-alanyl-D-alanine + Undecaprenyl phosphate -> Undecaprenyl-diphospho-N-acetylmuramoyl-L-alanyl-gamma-D-glutamyl-L-lysyl-D-alanyl-D-alanine + UMP  (cytosol)
   Genes: 476272.5.peg.2744
   MetaNetX MNXR55822

8. UDP-N-acetylglucosamine-N-acetylmuramyl-(pentapeptide)pyrophosphoryl-undecaprenol N-acetylglucosamine transferase (UAGPT2), EC 2.4.1.227
   Undecaprenyl-diphospho-N-acetylmuramoyl-L-alanyl-gamma-D-glutamyl-L-lysyl-D-alanyl-D-alanine + UDP-N-acetyl-alpha-D-glucosamine(2-) -> proton + Undecaprenyl-diphospho-N-acetylmuramoyl-(N-acetylglucosamine)-L-alanyl-gamma-D-glutamyl-L-lysyl-D-alanyl-D-alanine + UDP  (cytosol)
   Genes: 476272.5.peg.1415
   MetaNetX MNXR55984

9. glutamine synthetase (uaaGgla) (GLNSP2), EC 6.3.1.2
   ATP + Ammonium + Undecaprenyl-diphospho-N-acetylmuramoyl-(N-acetylglucosamine)-L-alanyl-gamma-D-glutamyl-L-lysyl-D-alanyl-D-alanine -> ADP + proton + hydrogenphosphate + Undecaprenyl-diphospho-N-acetylmuramoyl-(N-acetylglucosamine)-L-alanyl-D-isoglutaminyl-L-lysyl-D-alanyl-D-alanine  (cytosol)
   Genes: 476272.5.peg.516
   MetaNetX MNXR83020

10. phospho-N-acetylmuramoyl-pentapeptide-transferase (meso-2,6-diaminopimelate) (PAPPT3), EC 2.7.8.13
   Undecaprenyl phosphate + UDP-N-acetylmuramoyl-L-alanyl-D-glutamyl-meso-2,6-diaminopimeloyl-D-alanyl-D-alanine -> Undecaprenyl-diphospho-N-acetylmuramoyl-L-alanyl-D-glutamyl-meso-2,6-diaminopimeloyl-D-alanyl-D-alanine + UMP  (cytosol)
   Genes: 476272.5.peg.2744
   MetaNetX MNXR4101

11. UDP-N-acetylglucosamine-N-acetylmuramyl-(pentapeptide)pyrophosphoryl-undecaprenol N-acetylglucosamine transferase (UAGPT3), EC 2.4.1.227
   UDP-N-acetyl-alpha-D-glucosamine(2-) + Undecaprenyl-diphospho-N-acetylmuramoyl-L-alanyl-D-glutamyl-meso-2,6-diaminopimeloyl-D-alanyl-D-alanine -> proton + Undecaprenyl-diphospho-N-acetylmuramoyl-(N-acetylglucosamine)-L-ala-D-glu-meso-2,6-diaminopimeloyl-D-ala-D-ala + UDP  (cytosol)
   Genes: 476272.5.peg.1415
   MetaNetX MNXR55985

12. glutamine synthetase (uaagmda) (GLNSP3), EC 6.3.1.2
   ATP + Ammonium + Undecaprenyl-diphospho-N-acetylmuramoyl-(N-acetylglucosamine)-L-ala-D-glu-meso-2,6-diaminopimeloyl-D-ala-D-ala -> ADP + proton + hydrogenphosphate + Undecaprenyl-diphospho-N-acetylmuramoyl-(N-acetylglucosamine)-L-alanyl-D-glutaminyl-meso-2,6-diaminopimeloyl-D-alanyl-D-alanine  (cytosol)
   Genes: 476272.5.peg.516
   MetaNetX MNXR83021

13. Peptidoglycan subunit synthesis (PEPGLY)
   Peptidoglycan polymer (n-1 subunits) + proton + Undecaprenyl-diphospho-N-acetylmuramoyl-(N-acetylglucosamine)-L-ala-D-glu-meso-2,6-diaminopimeloyl-D-ala-D-ala -> Peptidoglycan polymer (n subunits) + Carbon dioxide + Undecaprenyl diphosphate  (cytosol)
   Genes: 476272.5.peg.1244
   MetaNetX MNXR67415

14. undecaprenyl-diphosphatase (UDCPDP), EC 3.6.1.27
   Water + Undecaprenyl diphosphate -> proton + hydrogenphosphate + Undecaprenyl phosphate  (cytosol)
   Genes: 476272.5.peg.2707
   MetaNetX MNXR55989

15. Teichoic acid glucose substituted export (TECAGE)
   Peptidoglycan polymer (n-1 subunits) + Prenol-45n teichoic acid-glucose substituted <-> glycerol teichoic acid (n=45), linked, glucose substituted + Undecaprenyl phosphate  (cytosol)
   Genes: 476272.5.peg.2284 and 476272.5.peg.2285
   MetaNetX MNXR28653

16. Teichoic acid unsubstituted export (TECAUE)
   Peptidoglycan polymer (n-1 subunits) + Prenol-45n teichoic acid <-> glycerol teichoic acid (n=45), linked, unsubstituted + Undecaprenyl phosphate  (cytosol)
   Genes: 476272.5.peg.2284 and 476272.5.peg.2285
   MetaNetX MNXR28652

17. Polyglycerol-phosphate alpha-glucosyltransferase (PGPGT)
   Prenol-45n teichoic acid + 45 UDPglucose <-> 45 proton + Prenol-45n teichoic acid-glucose substituted + 45 UDP  (cytosol)
   MetaNetX MNXR80491

18. glucosamine-1-phosphate N-acetyltransferase (G1PACT), EC 2.3.1.157
   Acetyl-CoA + D-Glucosamine 1-phosphate -> N-Acetyl-D-glucosamine 1-phosphate + Coenzyme A + proton  (cytosol)
   Genes: 476272.5.360_4_5.peg
   MetaNetX MNXR2417

19. glutamine synthetase (uaaAgld) (GLNSP1), EC 6.3.1.2
   ATP + Ammonium + Undecaprenyl-diphospho-N-acetylmuramoyl-(N-acetylglucosamine)-L-alanyl-D-glutamyl-L-lysyl-D-alanyl-D-alanine -> ADP + proton + hydrogenphosphate + Undecaprenyl-diphospho-N-acetylmuramoyl-(N-acetylglucosamine)-L-alanyl-D-glutaminyl-L-lysyl-D-alanyl-D-alanine  (cytosol)
   Genes: 476272.5.peg.516
   MetaNetX MNXR83019

20. Hexadecanoyl(palmitoyl)-glycerol-3-phosphate O-acyltransferase (HDG3PACT)
   Glycerol 3-phosphate + fa6coa,Iso-C16:0 CoA Isohexadecanoyl-CoA <-> 1-hexadecanoyl-sn-glycerol 3-phosphate + Coenzyme A  (cytosol)
   Genes: 476272.5.peg.785 and 476272.5.peg.820
   MetaNetX MNXR80496

21. phosphoglucosamine mutase (PGAMT), EC 5.4.2.10
   D-Glucosamine 1-phosphate <-> D-Glucosamine 6-phosphate  (cytosol)
   Genes: 476272.5.2588_3.peg
   MetaNetX MNXR4183

22. Stearoyl-glycerol-3-phosphate O-acyltransferase (SGAT)
   Glycerol 3-phosphate + Stearoyl-CoA (n-C18:0CoA) -> 1-octadecanoyl-sn-glycerol 3-phosphate + Coenzyme A  (cytosol)
   Genes: 476272.5.peg.785 and 476272.5.peg.820
   MetaNetX MNXR92341

23. Tetradecanoyl-CoA(myristoyl)-glycerol-3-phosphate O-acyltransferase (TDG3PACT)
   Glycerol 3-phosphate + Tetradecanoyl-CoA (n-C14:0CoA) <-> 1-tetradecanoyl-sn-glycerol 3-phosphate + Coenzyme A  (cytosol)
   Genes: 476272.5.peg.785 and 476272.5.peg.820
   MetaNetX MNXR28660

24. DTDP-4-Dehydrorhamnose 3, 5-Epimerase (TDPDRE), EC 5.1.3.13
   dTDP-4-dehydro-6-deoxy-alpha-D-glucose(2-) -> dTDP-4-dehydro-6-deoxy-L-mannose(2-)  (cytosol)
   Genes: 476272.5.peg.2283
   MetaNetX MNXR74752

25. myristoyl-lipoteichoic acid synthesis (n=24), linked, unsubstituted (TECA1S140), EC 2.7.8.12
   24 CDPglycerol + Diglucosyl-1,2 dimyristoylglycerol <-> 24 CMP + 24 proton + Myristoyllipoteichoic acid (n=24), linked, unsubstituted  (cytosol)
   Genes: 476272.5.peg.1286
   MetaNetX MNXR28747

26. palmitoyl-lipoteichoic acid synthesis (n=24), linked, unsubstituted (TECA1S160), EC 2.7.8.12
   24 CDPglycerol + Diglucosyl-1,2 dipalmitoylglycerol <-> 24 CMP + 24 proton + Palmitoyllipoteichoic acid (n=24), linked, unsubstituted  (cytosol)
   Genes: 476272.5.peg.1286
   MetaNetX MNXR28746

27. stearoyl-lipoteichoic acid synthesis (n=24), linked, unsubstituted (TECA1S180), EC 2.7.8.12
   24 CDPglycerol + Diglucosyl-1,2 distearoylglycerol <-> 24 CMP + 24 proton + Stearoyllipoteichoic acid (n=24), linked, unsubstituted  (cytosol)
   Genes: 476272.5.peg.1286
   MetaNetX MNXR28748

28. anteisopentadecanoyl-lipoteichoic acid synthesis (n=24), linked, unsubstituted (TECA1SAI15), EC 2.7.8.12
   24 CDPglycerol + Diglucosyl-1,2 dianteisopentadecanoylglycerol <-> Anteisopentadecanoyllipoteichoic acid (n=24), linked, unsubstituted + 24 CMP + 24 proton  (cytosol)
   Genes: 476272.5.peg.1286
   MetaNetX MNXR28753

29. anteisoheptadecanoyl-lipoteichoic acid synthesis (n=24), linked, unsubstituted (TECA1SAI17), EC 2.7.8.12
   24 CDPglycerol + Diglucosyl-1,2 dianteisoheptadecanoylglycerol <-> Anteisoheptadecanoyllipoteichoic acid (n=24), linked, unsubstituted + 24 CMP + 24 proton  (cytosol)
   Genes: 476272.5.peg.1286
   MetaNetX MNXR28750

30. isotetradecanoyl-lipoteichoic acid synthesis (n=24), linked, unsubstituted (TECA1SI14), EC 2.7.8.12
   24 CDPglycerol + Diglucosyl-1,2 diisotetradecanoylglycerol <-> 24 CMP + 24 proton + Isotetradecanoyllipoteichoic acid (n=24), linked, unsubstituted  (cytosol)
   Genes: 476272.5.peg.1286
   MetaNetX MNXR28751

31. isopentadecanoyl-lipoteichoic acid synthesis (n=24), linked, unsubstituted (TECA1SI15), EC 2.7.8.12
   24 CDPglycerol + Diglucosyl-1,2 diisopentadecanoylglycerol <-> 24 CMP + 24 proton + Isopentadecanoyllipoteichoic acid (n=24), linked, unsubstituted  (cytosol)
   Genes: 476272.5.peg.1286
   MetaNetX MNXR28752

32. isohexadecanoyl-lipoteichoic acid synthesis (n=24), linked, unsubstituted (TECA1SI16), EC 2.7.8.12
   24 CDPglycerol + Diglucosyl-1,2 diisohexadecanoylglycerol <-> 24 CMP + 24 proton + Isohexadecanoyllipoteichoic acid (n=24), linked, unsubstituted  (cytosol)
   Genes: 476272.5.peg.1286
   MetaNetX MNXR28754

33. isoheptadecanoyl-lipoteichoic acid synthesis (n=24), linked, unsubstituted (TECA1SI17), EC 2.7.8.12
   24 CDPglycerol + Diglucosyl-1,2 diisoheptadecanoylglycerol <-> 24 CMP + 24 proton + Isoheptadecanoyllipoteichoic acid (n=24), linked, unsubstituted  (cytosol)
   Genes: 476272.5.peg.1286
   MetaNetX MNXR28749

34. UDP-N-acetylenolpyruvoylglucosamine reductase (UAPGR), EC 1.1.1.158
   proton + Nicotinamide adenine dinucleotide phosphate - reduced + UDP-N-acetyl-3-O-(1-carboxyvinyl)-D-glucosamine -> Nicotinamide adenine dinucleotide phosphate + UDP-N-acetylmuramate  (cytosol)
   Genes: 476272.5.peg.2232
   MetaNetX MNXR55988

35. UDP-N-acetylmuramoyl-L-alanine synthetase (UAMAS), EC 6.3.2.8
   L-alanine + ATP + UDP-N-acetylmuramate -> ADP + proton + hydrogenphosphate + UDP-N-acetylmuramoyl-L-alanine  (cytosol)
   Genes: 476272.5.peg.3122
   MetaNetX MNXR55986

36. UDP-N-acetylmuramoyl-L-alanyl-D-glutamate synthetase (UAMAGS), EC 6.3.2.9
   ATP + D-Glutamate + UDP-N-acetylmuramoyl-L-alanine -> ADP + proton + hydrogenphosphate + UDP-N-acetylmuramoyl-L-alanyl-D-glutamate  (cytosol)
   Genes: 476272.5.peg.2745
   MetaNetX MNXR5205

37. UDP-N-acetylmuramoyl-L-alanyl-D-glutamyl-meso-2,6-diaminopimelate synthetase (UAAGDS), EC 6.3.2.13
   meso-2,6-Diaminoheptanedioate + ATP + UDP-N-acetylmuramoyl-L-alanyl-D-glutamate -> ADP + proton + hydrogenphosphate + UDP-N-acetylmuramoyl-L-alanyl-D-gamma-glutamyl-meso-2,6-diaminopimelate  (cytosol)
   Genes: 476272.5.peg.2712
   MetaNetX MNXR5186

38. UDP-N-acetylmuramoyl-L-alanyl-D-glutamyl-meso-2,6-diaminopimeloyl-D-alanyl-D-alanine synthetase (UGMDDS), EC 6.3.2.15
   D-Alanyl-D-alanine + ATP + UDP-N-acetylmuramoyl-L-alanyl-D-gamma-glutamyl-meso-2,6-diaminopimelate -> ADP + proton + hydrogenphosphate + UDP-N-acetylmuramoyl-L-alanyl-D-glutamyl-meso-2,6-diaminopimeloyl-D-alanyl-D-alanine  (cytosol)
   Genes: 476272.5.peg.3137
   MetaNetX MNXR5251

39. Undecaprenyl diphosphate synthase (UDCPDPS), EC 2.5.1.31
   Farnesyl diphosphate + 8 Isopentenyl diphosphate -> 8 Diphosphate + Undecaprenyl diphosphate  (cytosol)
   MetaNetX MNXR55990